Propanoate metabolism in Lactobacillus acetotolerans
Subsystem of Lactobacillus acetotolerans strain UBA4970 (Tjmoutinho/Lactobacillus), a genome-scale metabolic model of Lactobacillus acetotolerans. It holds 5 reactions and 5 genes.
The model file names no subsystems; reactions are grouped by the subsystem or pathway that their identifiers have in BiGG, VMH, KEGG or MetaCyc, so a group may be only a fragment of its pathway.

- Pyruvate + Malonyl-CoA <=> Acetyl-CoA + Oxaloacetate in the cytosol. Malonyl-CoA:pyruvate carboxytransferase (EC 2.1.3.1), encoded by 1600_._13_._peg_._1029.
- Pyruvate + D-methylmalonyl-CoA <=> Oxaloacetate + Propionyl-CoA in the cytosol. (S)-2-Methyl-3-oxopropanoyl-CoA:pyruvate carboxyltransferase (EC 2.1.3.1), encoded by 1600_._13_._peg_._1029.
- Phosphate + Propionyl-CoA <=> CoA + Propionyl phosphate in the cytosol. propanoyl-CoA:phosphate propanoyltransferase (EC 2.3.1.-, 2.3.1.222, 2.3.1.8), encoded by 1600_._13_._peg_._1176.
- ATP + Propionate <=> ADP + Propionyl phosphate in the cytosol. ATP:propanoate phosphotransferase (EC 2.7.2.1, 2.7.2.15), encoded by 1600_._13_._peg_._507.
- NAD + 2-Hydroxybutyrate <=> NADH + H+ + 2-Oxobutyrate in the cytosol. 2-Hydroxybutyrate:NAD+ oxidoreductase (EC 1.1.1.27), encoded by 1600_._13_._peg_._307 or 1600_._13_._peg_._999.

Genes: 1600_._13_._peg_._1029, 1600_._13_._peg_._1176, 1600_._13_._peg_._507, 1600_._13_._peg_._307, 1600_._13_._peg_._999